Fatty Acid Metabolism in an organism or community that the file does not name
Subsystem of SRR9219852.asm1 (Gibbons-Lab/2021_microbiome_course_data), a genome-scale metabolic model of an organism or community that the file does not name. It holds 141 reactions and 14 genes.
The model file names no subsystems; reactions are grouped by the subsystem or pathway that their identifiers have in BiGG, VMH, KEGG or MetaCyc, so a group may be only a fragment of its pathway.

reaction | equation | compartment | EC | gene rule | PMID
3R 3 Hydroxypentanoyl CoA reductase | 3-Hydroxypentoyl-CoA + Nicotinamide adenine dinucleotide phosphate => 3 Oxopentanoyl CoA + H+ + Nicotinamide adenine dinucleotide phosphate - reduced | cytosol | - | k141_13_5 | -
3 Oxopentanoyl CoA thiolase | 3 Oxopentanoyl CoA + Coenzyme A => Acetyl-CoA + Propanoyl-CoA | cytosol | - | k141_13_6 | -
Fatty acid synthase  n C80   lumped reaction | Acetyl-CoA + 8 H+ + 3 Malonyl CoA + 6 Nicotinamide adenine dinucleotide phosphate - reduced => 3 CO2 + 4 Coenzyme A + 2 H2O + 6 Nicotinamide adenine dinucleotide phosphate + Octanoate (n-C8:0) | cytosol | 2.3.1.85 | k141_92_151 | -
Fatty acid synthase  n C100 | 3 H+ + Malonyl CoA + 2 Nicotinamide adenine dinucleotide phosphate - reduced + Octanoate (n-C8:0) => CO2 + Coenzyme A + Decanoate (n-C10:0) + H2O + 2 Nicotinamide adenine dinucleotide phosphate | cytosol | 2.3.1.85 | k141_92_151 | -
Fatty acid synthase  n C120 | Decanoate (n-C10:0) + 3 H+ + Malonyl CoA + 2 Nicotinamide adenine dinucleotide phosphate - reduced => CO2 + Coenzyme A + Dodecanoate (n-C12:0) + H2O + 2 Nicotinamide adenine dinucleotide phosphate | cytosol | 2.3.1.85 | k141_92_151 | -
Fatty acid synthase  n C140 | Dodecanoate (n-C12:0) + 3 H+ + Malonyl CoA + 2 Nicotinamide adenine dinucleotide phosphate - reduced => CO2 + Coenzyme A + H2O + 2 Nicotinamide adenine dinucleotide phosphate + Tetradecanoate (n-C14:0) | cytosol | 2.3.1.85 | k141_110_65 or k141_92_151 | -
Fatty acid oxidation (tetradecanoate) | ATP + 7 Coenzyme A + 6 Flavin adenine dinucleotide oxidized + 6 H2O + 6 Nicotinamide adenine dinucleotide + Tetradecanoate (n-C14:0) => 7 Acetyl-CoA + AMP + 6 Flavin adenine dinucleotide reduced + 6 H+ + 6 Nicotinamide adenine dinucleotide - reduced + Diphosphate | cytosol | - | k141_71_144 and k141_92_90 | -
Fatty acid synthase  n C160 | 3 H+ + Malonyl CoA + 2 Nicotinamide adenine dinucleotide phosphate - reduced + Tetradecanoate (n-C14:0) => CO2 + Coenzyme A + H2O + Hexadecanoate (n-C16:0) + 2 Nicotinamide adenine dinucleotide phosphate | cytosol | 2.3.1.85 | k141_92_151 | -
Fatty acid oxidation (n-C16:0) | ATP + 8 Coenzyme A + 7 Flavin adenine dinucleotide oxidized + 7 H2O + Hexadecanoate (n-C16:0) + 7 Nicotinamide adenine dinucleotide => 8 Acetyl-CoA + AMP + 7 Flavin adenine dinucleotide reduced + 7 H+ + 7 Nicotinamide adenine dinucleotide - reduced + Diphosphate | cytosol | - | k141_71_144 and k141_92_90 | -
Fatty acid synthase  n C180 | 3 H+ + Hexadecanoate (n-C16:0) + Malonyl CoA + 2 Nicotinamide adenine dinucleotide phosphate - reduced => CO2 + Coenzyme A + H2O + 2 Nicotinamide adenine dinucleotide phosphate + Octadecanoate (n-C18:0) | cytosol | 2.3.1.85 | k141_92_151 | -
Fatty acid oxidation (octadecanoate) | ATP + 9 Coenzyme A + 8 Flavin adenine dinucleotide oxidized + 8 H2O + 8 Nicotinamide adenine dinucleotide + Octadecanoate (n-C18:0) => 9 Acetyl-CoA + AMP + 8 Flavin adenine dinucleotide reduced + 8 H+ + 8 Nicotinamide adenine dinucleotide - reduced + Diphosphate | cytosol | - | k141_71_144 and k141_92_90 | -
Fatty acid synthase  n C181 | 4 H+ + Hexadecanoate (n-C16:0) + Malonyl CoA + 3 Nicotinamide adenine dinucleotide phosphate - reduced + O2 => CO2 + Coenzyme A + 3 H2O + 3 Nicotinamide adenine dinucleotide phosphate + Octadecenoate (n-C18:1) | cytosol | - | k141_92_151 | -
FAO10 | ATP + 9 Coenzyme A + 7 Flavin adenine dinucleotide oxidized + 8 H2O + 8 Nicotinamide adenine dinucleotide + Octadecenoate (n-C18:1) => 9 Acetyl-CoA + AMP + 7 Flavin adenine dinucleotide reduced + 8 H+ + 8 Nicotinamide adenine dinucleotide - reduced + Diphosphate | cytosol | - | k141_71_144 and k141_92_90 | -
Fatty acid synthase  n C161 | 4 H+ + Malonyl CoA + 3 Nicotinamide adenine dinucleotide phosphate - reduced + O2 + Tetradecanoate (n-C14:0) => CO2 + Coenzyme A + 3 H2O + Hexadecenoate (n-C16:1) + 3 Nicotinamide adenine dinucleotide phosphate | cytosol | - | k141_92_151 | -
FAO11 | ATP + 8 Coenzyme A + 6 Flavin adenine dinucleotide oxidized + 7 H2O + Hexadecenoate (n-C16:1) + 7 Nicotinamide adenine dinucleotide => 8 Acetyl-CoA + AMP + 6 Flavin adenine dinucleotide reduced + 7 H+ + 7 Nicotinamide adenine dinucleotide - reduced + Diphosphate | cytosol | - | k141_71_144 and k141_92_90 | -
Long-Chain-Fatty-Acid Coenzyme A Ligase | ATP + Coenzyme A + Dodecanoate (n-C12:0) => AMP + Dodecanoyl-CoA (n-C12:0CoA) + Diphosphate | cytosol | - | k141_47_167 or k141_92_109 or k141_98_43 | -
Acyl CoA dehydrogenase  acyl CoA dehydrogenase  oleicyl CoA   C181d9 | Flavin adenine dinucleotide oxidized + Octadecenoyl-CoA (n-C18:1CoA) <=> Flavin adenine dinucleotide reduced + Trans cis octadeca 2 9 dienoyl CoA | cytosol | - | k141_107_32 | -
3 hydroxyacyl CoA dehydratase  3 hydroxy  9Z  octadecenyl CoA | S 3 hydroxy 9Z octadecenyl CoA <=> H2O + Trans cis octadeca 2 9 dienoyl CoA | cytosol | - | k141_13_5 or k141_82_212 | -
3 hydroxyacyl CoA dehydratase  3 hydroxy  11Z  octadecenyl CoA | 3 hydroxy 11Z octadecenyl CoA <=> H2O + Trans cis octadeca 2 11 dienoyl CoA | cytosol | - | k141_13_5 or k141_82_212 | -
Acyl CoA dehydrogenase  vaccenyl CoA | Flavin adenine dinucleotide oxidized + Vaccenyl coenzyme A <=> Flavin adenine dinucleotide reduced + Trans cis octadeca 2 11 dienoyl CoA | cytosol | - | k141_107_32 | -
3 hydroxyacyl CoA dehydratase  3 hydroxy  9Z  hexadecenyl CoA | S 3 hydroxy 9Z hexadecenyl CoA <=> H2O + (E)-hexadec-2-enoyl-CoA | cytosol | - | k141_13_5 or k141_82_212 | -
Acyl CoA dehydrogenase  cis hexadec 9 enoyl CoA | Flavin adenine dinucleotide oxidized + Hexadecenoyl-CoA (n-C16:1CoA) <=> Flavin adenine dinucleotide reduced + (E)-hexadec-2-enoyl-CoA | cytosol | - | k141_107_32 | -
3 hydroxyacyl CoA dehydratase  3 hydroxy  7Z  tetradecenyl CoA | S 3 hydroxy 7Z tetradecenyl CoA <=> H2O + Trans cis tetradeca 2 7 dienoyl CoA | cytosol | - | k141_13_5 or k141_82_212 | -
Acyl CoA dehydrogenase  cis tetradec 7 enoyl CoA | Flavin adenine dinucleotide oxidized + Tetradecenoyl-CoA (n-C14:1CoA) <=> Flavin adenine dinucleotide reduced + Trans cis tetradeca 2 7 dienoyl CoA | cytosol | - | k141_107_32 | -
3 hydroxyacyl CoA dehydratase  3 hydroxy  5Z  dodedecenyl CoA | S 3 hydroxy 5Z dodedecenyl CoA <=> Trans cis dodedeca 2 5 dienoyl CoA + H2O | cytosol | - | k141_13_5 or k141_82_212 | -
Acyl CoA dehydrogenase  cis dodedec 5 enoyl CoA  C121d5 | Cis dodedec 5 enoyl CoA + Flavin adenine dinucleotide oxidized + H+ <=> Trans cis dodedeca 2 5 dienoyl CoA + Flavin adenine dinucleotide reduced | cytosol | - | k141_107_32 | -
3 hydroxyacyl CoA dehydratase  3 hydroxy  7Z  hexadecenyl CoA | S 3 hydroxy 7Z hexadecenyl CoA <=> H2O + Trans cis hexadeca 2 7 dienoyl CoA | cytosol | - | k141_13_5 or k141_82_212 | -
Acyl CoA dehydrogenase  cis hexadec 7 enoyl CoA | Flavin adenine dinucleotide oxidized + Cis hexadec 7 enoyl CoA <=> Flavin adenine dinucleotide reduced + Trans cis hexadeca 2 7 dienoyl CoA | cytosol | - | k141_107_32 | -
3 hydroxyacyl CoA dehydratase  3 hydroxy  5Z  tetradecenyl CoA | 3-hydroxy-(5Z)-dodecenoyl-CoA <=> H2O + Trans cis tetradeca 2 5 dienoyl CoA | cytosol | - | k141_13_5 or k141_82_212 | -
Acyl CoA dehydrogenase  cis tetradec 5 enoyl CoA | Flavin adenine dinucleotide oxidized + Cis tetradec 5 enoyl CoATetradecenoyl CoA n C141d5CoA <=> Flavin adenine dinucleotide reduced + Trans cis tetradeca 2 5 dienoyl CoA | cytosol | - | k141_107_32 | -
3 hydroxyacyl CoA dehydratase  3 hydroxy  6Z  octadecenyl CoA | S 3 hydroxy 6Z octadecenyl CoA <=> H2O + Trans cis octadeca 2 6 dienoyl CoA | cytosol | - | k141_13_5 or k141_82_212 | -
Acyl CoA dehydrogenase  petroselenyl CoA | Flavin adenine dinucleotide oxidized + Petroselenic coenzyme A + 2 H+ <=> Flavin adenine dinucleotide reduced + Trans cis octadeca 2 6 dienoyl CoA | cytosol | - | k141_107_32 | -
3 hydroxyacyl CoA dehydratase  3 hydroxy  4Z  hexadecenyl CoA | S 3 hydroxy 4Z hexadecenyl CoA <=> H2O + Trans cis hexadeca 2 4 dienoyl CoA | cytosol | - | k141_13_5 or k141_82_212 | -
Acyl CoA dehydrogenase  cis hexadec 4 enoyl CoA | Flavin adenine dinucleotide oxidized + Cis hexadec 4 enoyl CoA + H+ <=> Flavin adenine dinucleotide reduced + Trans cis hexadeca 2 4 dienoyl CoA | cytosol | - | k141_107_32 | -
3 hydroxyacyl CoA dehydratase  3 hydroxy  9Z 12Z  octadec dienyl CoA | S 3 hydroxy 9Z 12Z octadecedienyl CoA <=> H2O + Trans cis cis octadeca 2 9 12 trienoyl CoA | cytosol | - | k141_13_5 or k141_82_212 | -
Acyl CoA dehydrogenase  linoleic coenzyme A | Flavin adenine dinucleotide oxidized + Linoleic coenzyme A <=> Flavin adenine dinucleotide reduced + Trans cis cis octadeca 2 9 12 trienoyl CoA + 2 H+ | cytosol | - | k141_107_32 | -
3 hydroxyacyl CoA dehydratase  3 hydroxy  7Z 10Z  hexadec dienyl CoA | 3-hydroxy-(7Z,10Z)-hexadecadienoyl-CoA <=> H2O + Trans cis cis hexadeca 2 7 10 trienoyl CoA | cytosol | - | k141_13_5 or k141_82_212 | -
Acyl CoA dehydrogenase  cis cis hexadec 7 10 dienoyl CoA | Flavin adenine dinucleotide oxidized + Cis cis hexadec 7 10 dienoyl CoA <=> Flavin adenine dinucleotide reduced + Trans cis cis hexadeca 2 7 10 trienoyl CoA | cytosol | - | k141_107_32 | -
3 hydroxyacyl CoA dehydratase  3 hydroxy  5Z 8Z  tetradec dienyl CoA | S 3 hydroxy 5Z 8Z tetradecedienyl CoA <=> H2O + Trans cis cis tetradec 2 5 8 trienoyl CoA | cytosol | - | k141_13_5 or k141_82_212 | -
Acyl CoA dehydrogenase  cis cis tetradec 5 8 dienoyl CoA | Flavin adenine dinucleotide oxidized + Cis cis tetradec 5 8 dienoyl CoA <=> Flavin adenine dinucleotide reduced + Trans cis cis tetradec 2 5 8 trienoyl CoA | cytosol | - | k141_107_32 | -
3 hydroxyacyl CoA dehydratase  3 hydroxy  6Z  dodedecenyl CoA | S 3 hydroxy 6Z dodedecenyl CoA <=> Trans cis dodedec 2 6 dienoyl CoA + H2O | cytosol | - | k141_13_5 or k141_82_212 | -
3 hydroxyacyl CoA dehydratase  3 hydroxy  4Z  decenyl CoA | 3 Hydroxy 4Z decenoyl CoA <=> 2 trans 4 cis decadienoyl CoA + H2O | cytosol | - | k141_13_5 or k141_82_212 | -
2 4 dienoyl CoA reductase | 2 trans 4 cis decadienoyl CoA + H+ + Nicotinamide adenine dinucleotide phosphate - reduced => Trans-Dec-2-enoyl-CoA + Nicotinamide adenine dinucleotide phosphate | cytosol | - | k141_77_46 | -
Acyl CoA dehydrogenase  4 cis decenoyl CoA | 4 cis decenoyl CoA + Flavin adenine dinucleotide oxidized + 2 H+ <=> 2 trans 4 cis decadienoyl CoA + Flavin adenine dinucleotide reduced | cytosol | - | k141_107_32 | -
Fatty acid  CoA ligase  tetradecenoate | ATP + Coenzyme A + Tetradecenoate (n-C14:1) => AMP + Diphosphate + Tetradecenoyl-CoA (n-C14:1CoA) | cytosol | 6.2.1.3 | k141_47_167 or k141_92_109 or k141_98_43 | -
Fatty acid CoA ligase  octadecenoate transport via vectoral Co A coupling | ATP [cytosol] + Coenzyme A [cytosol] + H+ [periplasm] + Vaccenic acid [periplasm] => AMP [cytosol] + H+ [cytosol] + Diphosphate [cytosol] + Vaccenyl coenzyme A [cytosol] | several | - | k141_47_167 | -
Palmitoyl Coenzyme A Hydrolase | H2O + Vaccenyl coenzyme A => Coenzyme A + H+ + Vaccenic acid | cytosol | - | k141_120_42 | -
Fatty acid CoA ligase  petroselenic acid transport via vectoral Co A coupling | ATP [cytosol] + Coenzyme A [cytosol] + H+ [periplasm] + Petroselaidic acid [periplasm] => AMP [cytosol] + H+ [cytosol] + Diphosphate [cytosol] + Petroselenic coenzyme A [cytosol] | several | - | k141_47_167 | -
Fatty acid CoA ligase  linoleic acid transport via vectoral Co A coupling | ATP [cytosol] + Coenzyme A [cytosol] + H+ [periplasm] + Linoleic acid (all cis C18:2) n-6 [periplasm] => AMP [cytosol] + H+ [cytosol] + Linoleic coenzyme A [cytosol] + Diphosphate [cytosol] | several | - | k141_47_167 | -
Linoleoyl-CoA hydrolase (18:2(9Z,12Z)) | H2O + Linoleic coenzyme A => Coenzyme A + H+ + Linoleic acid (all cis C18:2) n-6 | cytosol | 3.1.2.2 | k141_120_42 | -
Fatty acid  CoA ligase  hexanoate | ATP + Coenzyme A + Hexanoate (n-C6:0) => AMP + Hexanoyl-CoA (n-C6:0CoA) + Diphosphate | cytosol | - | k141_47_167 | -
Fatty acid  CoA ligase  heptanoate transport via vectoral Co A coupling | ATP [cytosol] + Coenzyme A [cytosol] + H+ [periplasm] + Heptanoate [periplasm] => AMP [cytosol] + H+ [cytosol] + Heptanoyl-COA [cytosol] + Diphosphate [cytosol] | several | - | k141_47_167 | -
Acyl CoA dehydrogenase  heptanoyl CoA | Flavin adenine dinucleotide oxidized + Heptanoyl-COA + 2 H+ <=> Flavin adenine dinucleotide reduced + Hep 2 enoyl CoA | cytosol | - | k141_107_32 | -
3 hydroxyacyl CoA dehydratase  3 hydroxyheptanoyl CoA | H2O + Hep 2 enoyl CoA <=> 3 Hydroxyheptanoyl CoA | cytosol | - | k141_13_5 or k141_82_212 | -
3 hydroxyacyl CoA dehydrogenase   3 oxoheptaryl CoA | 3 Hydroxyheptanoyl CoA + Nicotinamide adenine dinucleotide => 3 oxoheptanoyl CoA + H+ + Nicotinamide adenine dinucleotide - reduced | cytosol | - | k141_13_5 | -
Acetyl CoA C acyltransferase  3 oxoheptaryl CoA | 3 oxoheptanoyl CoA + Coenzyme A => Acetyl-CoA + Pentanoyl-CoA | cytosol | - | k141_103_28 or k141_13_6 | -
Fatty acid CoA thioesterase  pentanoate | H2O + Pentanoyl-CoA => Coenzyme A + H+ + Pentanoate | cytosol | - | k141_120_42 | -
Fatty acid  CoA ligase  pentanoate | ATP + Coenzyme A + Pentanoate => AMP + Diphosphate + Pentanoyl-CoA | cytosol | - | k141_47_167 | -
Fatty acid CoA thioesterase  heptanoate | H2O + Heptanoyl-COA => Coenzyme A + H+ + Heptanoate | cytosol | - | k141_120_42 | -
Acyl-CoA synthetase (7:0) | ATP + Coenzyme A + Heptanoate => AMP + Heptanoyl-COA + Diphosphate | cytosol | - | k141_47_167 | -
Fatty acid  CoA ligase  nonanoic acid transport via vectoral Co A coupling | ATP [cytosol] + Coenzyme A [cytosol] + H+ [periplasm] + Nonanoate [periplasm] => AMP [cytosol] + H+ [cytosol] + Nonanoyl CoA [cytosol] + Diphosphate [cytosol] | several | - | k141_47_167 | -
Acyl CoA dehydrogenase  nonanoyl CoA | Flavin adenine dinucleotide oxidized + Nonanoyl CoA <=> Flavin adenine dinucleotide reduced + Nona 2 enoyl CoA + 2 H+ | cytosol | - | k141_107_32 | -
3 hydroxyacyl CoA dehydratase  3 hydroxynonanoyl CoA | H2O + Nona 2 enoyl CoA <=> 3 Hydroxynonanoyl CoA | cytosol | - | k141_13_5 or k141_82_212 | -
3 hydroxyacyl CoA dehydrogenase  3 oxononaryl CoA | 3 Hydroxynonanoyl CoA + Nicotinamide adenine dinucleotide => 3 Oxononanoyl CoA + H+ + Nicotinamide adenine dinucleotide - reduced | cytosol | - | k141_13_5 | -
Acetyl CoA C acyltransferase  3 oxononaryl CoA | 3 Oxononanoyl CoA + Coenzyme A => Acetyl-CoA + Heptanoyl-COA | cytosol | - | k141_103_28 or k141_13_6 | -
Fatty acid CoA thioesterase  nonanoate | H2O + Nonanoyl CoA => Coenzyme A + H+ + Nonanoate | cytosol | - | k141_120_42 | -
Fatty acid  CoA ligase  nonanoic acid | ATP + Coenzyme A + Nonanoate => AMP + Nonanoyl CoA + Diphosphate | cytosol | - | k141_47_167 | -
Fatty acid  CoA ligase  Phenyl decanoate transport via vectoral Co A coupling | ATP [cytosol] + Coenzyme A [cytosol] + H+ [periplasm] + 10 Phenyldecanoic acid [periplasm] => AMP [cytosol] + H+ [cytosol] + Phenyl Decanoyl CoA Phe C100CoA [cytosol] + Diphosphate [cytosol] | several | - | k141_47_167 | -
Acyl CoA dehydrogenase  Phenyldecanoyl CoA | Flavin adenine dinucleotide oxidized + Phenyl Decanoyl CoA Phe C100CoA + 2 H+ <=> Flavin adenine dinucleotide reduced + Phenyl deca 2 enoyl CoA | cytosol | - | k141_107_32 | -
3 hydroxyacyl CoA dehydratase  3 hydroxyphenyldecanoyl CoA | H2O + Phenyl deca 2 enoyl CoA <=> 3 Hydroxyphenyldecanoyl CoA | cytosol | - | k141_13_5 or k141_82_212 | -
3 hydroxyacyl CoA dehydrogenase  3 oxophenydecanoyl CoA | 3 Hydroxyphenyldecanoyl CoA + Nicotinamide adenine dinucleotide => 3 Oxophenyldecanoyl CoA + H+ + Nicotinamide adenine dinucleotide - reduced | cytosol | - | k141_13_5 | -
Acetyl CoA C acyltransferase  3 oxophenyldecanoyl CoA | 3 Oxophenyldecanoyl CoA + Coenzyme A => Acetyl-CoA + Phenyl Octanoyl CoA Phe C80CoA | cytosol | - | k141_13_6 | -
Acyl CoA dehydrogenase  Phenyloctanoyl CoA | Flavin adenine dinucleotide oxidized + Phenyl Octanoyl CoA Phe C80CoA + 2 H+ <=> Flavin adenine dinucleotide reduced + Phenyl octa 2 enoyl CoA | cytosol | - | k141_107_32 | -
3 hydroxyacyl CoA dehydratase  3 hydroxyphenyloctanoyl CoA | H2O + Phenyl octa 2 enoyl CoA <=> 3 Hydroxyphenyloctanoyl CoA | cytosol | - | k141_13_5 or k141_82_212 | -
3 hydroxyacyl CoA dehydrogenase  3 oxophenyoctanoyl CoA | 3 Hydroxyphenyloctanoyl CoA + Nicotinamide adenine dinucleotide => 3 Oxophenyloctanoyl CoA + H+ + Nicotinamide adenine dinucleotide - reduced | cytosol | - | k141_13_5 | -
Acetyl CoA C acyltransferase  3 oxophenyloctanoyl CoA | 3 Oxophenyloctanoyl CoA + Coenzyme A => Acetyl-CoA + Phenyl Hexanoyl CoA Phe C160CoA | cytosol | - | k141_13_6 | -
Acyl CoA dehydrogenase  Phenylhexanoyl CoA | Flavin adenine dinucleotide oxidized + Phenyl Hexanoyl CoA Phe C160CoA + 2 H+ <=> Flavin adenine dinucleotide reduced + Phenyl hexa 2 enoyl CoA | cytosol | - | k141_107_32 | -
3 hydroxyacyl CoA dehydratase  3 hydroxyphenylhexanoyl CoA | H2O + Phenyl hexa 2 enoyl CoA <=> 3 Hydroxyphenylhexanoyl CoA | cytosol | - | k141_13_5 or k141_82_212 | -
3 hydroxyacyl CoA dehydrogenase  3 oxophenyhexanoyl CoA | 3 Hydroxyphenylhexanoyl CoA + Nicotinamide adenine dinucleotide => 3 Oxophenylhexanoyl CoA + H+ + Nicotinamide adenine dinucleotide - reduced | cytosol | - | k141_13_5 | -
Acetyl CoA C acyltransferase  3 oxophenylhexanoyl CoA | 3 Oxophenylhexanoyl CoA + Coenzyme A => Acetyl-CoA + 4 Phenyl butyryl CoA Phe C4CoA | cytosol | - | k141_13_6 | -
Acyl CoA dehydrogenase  Phenylbutyryl CoA | Flavin adenine dinucleotide oxidized + 4 Phenyl butyryl CoA Phe C4CoA + 2 H+ <=> Flavin adenine dinucleotide reduced + 4 Phenyl but 2 enoyl CoA | cytosol | - | k141_107_32 | -
3 hydroxyacyl CoA dehydratase  3 hydroxyphenylbutyryl CoA | H2O + 4 Phenyl but 2 enoyl CoA <=> 3 Hydroxyphenylbutanoyl CoA | cytosol | - | k141_13_5 or k141_82_212 | -
3 hydroxyacyl CoA dehydrogenase  3 oxophenybutyryl CoA | 3 Hydroxyphenylbutanoyl CoA + Nicotinamide adenine dinucleotide => 3 Oxophenylbutanoyl CoA + H+ + Nicotinamide adenine dinucleotide - reduced | cytosol | - | k141_13_5 | -
Acetyl CoA C acyltransferase  3 oxophenylbutyryl CoA | 3 Oxophenylbutanoyl CoA + Coenzyme A => Acetyl-CoA + Phenylacetyl-CoA | cytosol | - | k141_13_6 | -
Fatty acid  CoA ligase  Phenyl pentanoate transport via vectoral Co A coupling | ATP [cytosol] + Coenzyme A [cytosol] + H+ [periplasm] + 5 phenylvaleric acid [periplasm] => AMP [cytosol] + H+ [cytosol] + Diphosphate [cytosol] + Phenyl Pentanoyl CoA Phe C50CoA [cytosol] | several | - | k141_47_167 | -
Acyl CoA dehydrogenase  Phenylpentanoyl CoA | Flavin adenine dinucleotide oxidized + Phenyl Pentanoyl CoA Phe C50CoA + 2 H+ <=> Flavin adenine dinucleotide reduced + Phenyl pent 2 enoyl CoA | cytosol | - | k141_107_32 | -
3 hydroxyacyl CoA dehydratase  3 hydroxyphenylpentanoyl CoA | H2O + Phenyl pent 2 enoyl CoA <=> 3 Hydroxyphenylpentanoyl CoA | cytosol | - | k141_13_5 or k141_82_212 | -
3 hydroxyacyl CoA dehydrogenase  3 oxophenypentanoyl CoA | 3 Hydroxyphenylpentanoyl CoA + Nicotinamide adenine dinucleotide => 3 Oxophenylpentanoyl CoA + H+ + Nicotinamide adenine dinucleotide - reduced | cytosol | - | k141_13_5 | -
Acetyl CoA C acyltransferase  3 oxophenylpentaoyl CoA | 3 Oxophenylpentanoyl CoA + Coenzyme A => Acetyl-CoA + 3 Phenyl propionyl CoA Phe C30 CoA | cytosol | - | k141_13_6 | -
Acyl CoA dehydrogenase  Phenylpropionyl CoA | Flavin adenine dinucleotide oxidized + 3 Phenyl propionyl CoA Phe C30 CoA + 2 H+ <=> Cinnamoyl CoA + Flavin adenine dinucleotide reduced | cytosol | - | k141_107_32 | -
Cinnamoyl CoA Hydrolase | Cinnamoyl CoA + H2O => Trans-Cinnamate + Coenzyme A + H+ | cytosol | - | - | -
Fatty acid  CoA ligase  Phenyl hexanoate transport via vectoral Co A coupling | ATP [cytosol] + Coenzyme A [cytosol] + H+ [periplasm] + 6 Phenylhexanoic acid [periplasm] => AMP [cytosol] + H+ [cytosol] + Phenyl Hexanoyl CoA Phe C160CoA [cytosol] + Diphosphate [cytosol] | several | - | k141_47_167 | -
Fatty acid  CoA ligase  Phenyl heptanoate transport via vectoral Co A coupling | ATP [cytosol] + Coenzyme A [cytosol] + H+ [periplasm] + 7 Phenylheptanoic acid [periplasm] => AMP [cytosol] + H+ [cytosol] + Phenyl Heptanoyl CoA Phe C70CoA [cytosol] + Diphosphate [cytosol] | several | - | k141_47_167 | -
Acyl CoA dehydrogenase  Phenylheptanoyl CoA | Flavin adenine dinucleotide oxidized + Phenyl Heptanoyl CoA Phe C70CoA + 2 H+ <=> Flavin adenine dinucleotide reduced + Phenyl hepta 2 enoyl CoA | cytosol | - | k141_107_32 | -
3 hydroxyacyl CoA dehydratase  3 hydroxyphenylheptanoyl CoA | H2O + Phenyl hepta 2 enoyl CoA <=> 3 Hydroxyphenylheptanoyl CoA | cytosol | - | k141_13_5 or k141_82_212 | -
3 hydroxyacyl CoA dehydrogenase  3 oxophenyheptanoyl CoA | 3 Hydroxyphenylheptanoyl CoA + Nicotinamide adenine dinucleotide => 3 Oxophenylheptanoyl CoA + H+ + Nicotinamide adenine dinucleotide - reduced | cytosol | - | k141_13_5 | -
Acetyl CoA C acyltransferase  3 oxophenylheptanoyl CoA | 3 Oxophenylheptanoyl CoA + Coenzyme A => Acetyl-CoA + Phenyl Pentanoyl CoA Phe C50CoA | cytosol | - | k141_13_6 | -
Fatty acid  CoA ligase  Phenyl octanoate transport via vectoral Co A coupling | ATP [cytosol] + Coenzyme A [cytosol] + H+ [periplasm] + 8 Phenyloctanoic acid [periplasm] => AMP [cytosol] + H+ [cytosol] + Phenyl Octanoyl CoA Phe C80CoA [cytosol] + Diphosphate [cytosol] | several | - | k141_47_167 | -
Fatty acid  CoA ligase  Phenyl nonanoate transport via vectoral Co A coupling | ATP [cytosol] + Coenzyme A [cytosol] + H+ [periplasm] + 9 Phenylnonanoic acid [periplasm] => AMP [cytosol] + H+ [cytosol] + Phenyl nonanoyl CoA Phe C90CoA [cytosol] + Diphosphate [cytosol] | several | - | k141_47_167 | -
Acyl CoA dehydrogenase  Phenylnonanoyl CoA | Flavin adenine dinucleotide oxidized + Phenyl nonanoyl CoA Phe C90CoA + 2 H+ <=> Flavin adenine dinucleotide reduced + Phenyl nona 2 enoyl CoA | cytosol | - | k141_107_32 | -
3 hydroxyacyl CoA dehydratase  3 hydroxyphenylnonanoyl CoA | H2O + Phenyl nona 2 enoyl CoA <=> 3 Hydroxyphenylnonanoyl CoA | cytosol | - | k141_13_5 or k141_82_212 | -
3 hydroxyacyl CoA dehydrogenase  3 oxophenynonanoyl CoA | 3 Hydroxyphenylnonanoyl CoA + Nicotinamide adenine dinucleotide => 3 Oxophenylnonanoyl CoA + H+ + Nicotinamide adenine dinucleotide - reduced | cytosol | - | k141_13_5 | -
Acetyl CoA C acyltransferase  3 oxophenylnonanoyl CoA | 3 Oxophenylnonanoyl CoA + Coenzyme A => Acetyl-CoA + Phenyl Heptanoyl CoA Phe C70CoA | cytosol | - | k141_13_6 | -
Fatty acid  CoA ligase  6 acetylthiohexanoate transport via vectoral Co A coupling | 6 acetylthiohexanoic acid [periplasm] + ATP [cytosol] + Coenzyme A [cytosol] + H+ [periplasm] => 6 Acetylthiohexanoyl CoA [cytosol] + AMP [cytosol] + H+ [cytosol] + Diphosphate [cytosol] | several | - | k141_47_167 | -
Acyl CoA dehydrogenase  6 acetylthiohexanoyl CoA | 6 Acetylthiohexanoyl CoA + Flavin adenine dinucleotide oxidized + 2 H+ <=> 6 acetylthiohex 2 enoyl CoA + Flavin adenine dinucleotide reduced | cytosol | - | k141_107_32 | -
3 hydroxyacyl CoA dehydratase  3 hydroxy 6 acetylthiohexanoyl CoA | 6 acetylthiohex 2 enoyl CoA + H2O <=> 3 Hydroxy 6 acetylthiohexanoyl CoA | cytosol | - | k141_13_5 or k141_82_212 | -
3 hydroxyacyl CoA dehydrogenase  3 oxo 6acetylthiohexanoyl CoA | 3 Hydroxy 6 acetylthiohexanoyl CoA + Nicotinamide adenine dinucleotide => 3 Oxo 6 acetylthiohexanoyl CoA + H+ + Nicotinamide adenine dinucleotide - reduced | cytosol | - | k141_13_5 | -
Acetyl CoA C acyltransferase  3 oxo 6 acetylthiohexanoyl CoA | 3 Oxo 6 acetylthiohexanoyl CoA + Coenzyme A => 4 Acetylthiobutanoyl CoA + Acetyl-CoA | cytosol | - | k141_103_28 or k141_13_6 | -
Acyl CoA dehydrogenase  4 acetylthiobutanoyl CoA | 4 Acetylthiobutanoyl CoA + Flavin adenine dinucleotide oxidized + 2 H+ <=> 4 acetylthiobut 2 enoyl CoA + Flavin adenine dinucleotide reduced | cytosol | - | k141_107_32 | -
3 hydroxyacyl CoA dehydratase  3 hydroxy 4 acetylthiobutanoyl CoA | 4 acetylthiobut 2 enoyl CoA + H2O <=> 3 Hydroxy 4 acetylthiobutanyl CoA | cytosol | - | k141_13_5 or k141_82_212 | -
3 hydroxyacyl CoA dehydrogenase  3 oxo  11Z  octadecenyl CoA | 3 hydroxy 11Z octadecenyl CoA + Nicotinamide adenine dinucleotide => 3 oxo 11Z octadecenyl CoA + H+ + Nicotinamide adenine dinucleotide - reduced | cytosol | - | k141_13_5 | -
Acetyl CoA C acyltransferase  cis hexadec 9 enoyl CoA | 3 oxo 11Z octadecenyl CoA + Coenzyme A => Acetyl-CoA + Hexadecenoyl-CoA (n-C16:1CoA) | cytosol | - | k141_103_28 or k141_13_6 | -
3 hydroxyacyl CoA dehydrogenase  3 oxo  9Z  hexadecenyl CoA | S 3 hydroxy 9Z hexadecenyl CoA + Nicotinamide adenine dinucleotide => 3 oxo 9Z hexadecenyl CoA + H+ + Nicotinamide adenine dinucleotide - reduced | cytosol | - | k141_13_5 | -
Acetyl CoA C acyltransferase  cis tetradec 7 enoyl CoA | 3 oxo 9Z hexadecenyl CoA + Coenzyme A => Acetyl-CoA + Tetradecenoyl-CoA (n-C14:1CoA) | cytosol | - | k141_103_28 or k141_13_6 | -
3 hydroxyacyl CoA dehydrogenase  3 oxo  7Z  tetradecenyl CoA | S 3 hydroxy 7Z tetradecenyl CoA + Nicotinamide adenine dinucleotide => 3 oxo 7Z tetradecenyl CoA + H+ + Nicotinamide adenine dinucleotide - reduced | cytosol | - | k141_13_5 | -
Acetyl CoA C acyltransferase  cis dodedec 5 enoyl CoA  C121d5 | 3 oxo 7Z tetradecenyl CoA + Coenzyme A => Acetyl-CoA + Cis dodedec 5 enoyl CoA | cytosol | - | k141_103_28 or k141_13_6 | -
3 hydroxyacyl CoA dehydrogenase  3 oxo  5Z  dodedecenyl CoA | S 3 hydroxy 5Z dodedecenyl CoA + Nicotinamide adenine dinucleotide => 3 oxo 5Z dodedecenyl CoA + H+ + Nicotinamide adenine dinucleotide - reduced | cytosol | - | k141_13_5 | -
Acetyl CoA C acyltransferase  cis dec 3 enoyl CoA  C101d3 | 3 oxo 5Z dodedecenyl CoA + Coenzyme A => Acetyl-CoA + 1-decanoyl-CoA | cytosol | - | k141_103_28 or k141_13_6 | -
Decenyl coa cis trans isomerization  cis dec 3 enoyl CoA | 1-decanoyl-CoA => Trans-Dec-2-enoyl-CoA + H+ | cytosol | - | k141_13_5 | -
3 hydroxyacyl CoA dehydrogenase  3 oxo  9Z  octadecenyl CoA | S 3 hydroxy 9Z octadecenyl CoA + Nicotinamide adenine dinucleotide => 3 oxo 9Z octadecenyl CoA + H+ + Nicotinamide adenine dinucleotide - reduced | cytosol | - | k141_13_5 | -
Acetyl CoA C acyltransferase  cis hexadec 7 enoyl CoA | 3 oxo 9Z octadecenyl CoA + Coenzyme A => Acetyl-CoA + Cis hexadec 7 enoyl CoA | cytosol | - | k141_103_28 or k141_13_6 | -
3 hydroxyacyl CoA dehydrogenase  3 oxo  7Z  hexadecenyl CoA | S 3 hydroxy 7Z hexadecenyl CoA + Nicotinamide adenine dinucleotide => 3 oxo 7Z hexadecenyl CoA + H+ + Nicotinamide adenine dinucleotide - reduced | cytosol | - | k141_13_5 | -
Acetyl CoA C acyltransferase  cis tetradec 5 enoyl CoA | 3 oxo 7Z hexadecenyl CoA + Coenzyme A => Acetyl-CoA + Cis tetradec 5 enoyl CoATetradecenoyl CoA n C141d5CoA | cytosol | - | k141_103_28 or k141_13_6 | -
3 hydroxyacyl CoA dehydrogenase  3 oxo  5Z  tetradecenyl CoA | 3-hydroxy-(5Z)-dodecenoyl-CoA + Nicotinamide adenine dinucleotide => 3 oxo 5Z tetradecenyl CoA + H+ + Nicotinamide adenine dinucleotide - reduced | cytosol | - | k141_13_5 | -
Acetyl CoA C acyltransferase  cis dodedec 3 enoyl CoA  C121d3 | 3 oxo 5Z tetradecenyl CoA + Coenzyme A => Acetyl-CoA + Cis dodedec 3 enoyl CoAdodedecenoyl CoA n C121d3CoA | cytosol | - | k141_103_28 or k141_13_6 | -
Dodecenyl coa cis trans isomerization  cis dodec 3 enoyl CoA | Cis dodedec 3 enoyl CoAdodedecenoyl CoA n C121d3CoA => Trans-Dodec-2-enoyl-CoA | cytosol | - | k141_13_5 | -
3 hydroxyacyl CoA dehydrogenase  3 oxo  6Z  octadecenyl CoA | S 3 hydroxy 6Z octadecenyl CoA + Nicotinamide adenine dinucleotide => 3 oxo 6Z octadecenyl CoA + H+ + Nicotinamide adenine dinucleotide - reduced | cytosol | - | k141_13_5 | -
Acetyl CoA C acyltransferase  cis hexadec 4 enoyl CoA | 3 oxo 6Z octadecenyl CoA + Coenzyme A => Acetyl-CoA + Cis hexadec 4 enoyl CoA | cytosol | - | k141_103_28 or k141_13_6 | -
3 hydroxyacyl CoA dehydrogenase  3 oxo  4Z  hexadecenyl CoA | S 3 hydroxy 4Z hexadecenyl CoA + Nicotinamide adenine dinucleotide => 3 oxo 4Z hexadecenyl CoA + H+ + Nicotinamide adenine dinucleotide - reduced | cytosol | - | k141_13_5 | -
Acetyl CoA C acyltransferase  cis tetradec 2 enoyl CoA | 3 oxo 4Z hexadecenyl CoA + Coenzyme A => Acetyl-CoA + Cis tetradec 2 enoyl CoATetradecenoyl CoA n C141 2Z CoA | cytosol | - | k141_103_28 or k141_13_6 | -
Cis trans enoyl CoA isomerase  cis tetradec 2 enoyl CoA | Cis tetradec 2 enoyl CoATetradecenoyl CoA n C141 2Z CoA <=> Trans-Tetradec-2-enoyl-CoA | cytosol | - | - | -
3 hydroxyacyl CoA dehydrogenase  3 oxo  9Z 12Z  octadec dienyl CoA | S 3 hydroxy 9Z 12Z octadecedienyl CoA + Nicotinamide adenine dinucleotide => 3 oxo 9Z 12Z octadec dienyl CoA + H+ + Nicotinamide adenine dinucleotide - reduced | cytosol | - | k141_13_5 | -
Acetyl CoA C acyltransferase  cis cis hexadec 7 10 dienoyl CoA | 3 oxo 9Z 12Z octadec dienyl CoA + Coenzyme A => Acetyl-CoA + Cis cis hexadec 7 10 dienoyl CoA | cytosol | - | k141_103_28 or k141_13_6 | -
3 hydroxyacyl CoA dehydrogenase  3 oxo  7Z 10Z  hexadec dienyl CoA | 3-hydroxy-(7Z,10Z)-hexadecadienoyl-CoA + Nicotinamide adenine dinucleotide => 3-oxo-(7Z,10Z)-hexadecadienoyl-CoA + H+ + Nicotinamide adenine dinucleotide - reduced | cytosol | - | k141_13_5 | -
Acetyl CoA C acyltransferase  cis cis tetradec 5 8 dienoyl CoA | 3-oxo-(7Z,10Z)-hexadecadienoyl-CoA + Coenzyme A => Acetyl-CoA + Cis cis tetradec 5 8 dienoyl CoA | cytosol | - | k141_103_28 or k141_13_6 | -
3 hydroxyacyl CoA dehydrogenase  3 oxo  5Z 8Z  tetradec dienyl CoA | S 3 hydroxy 5Z 8Z tetradecedienyl CoA + Nicotinamide adenine dinucleotide => 3 oxo 5Z 8Z tetradec dienyl CoA + H+ + Nicotinamide adenine dinucleotide - reduced | cytosol | - | k141_13_5 | -
Acetyl CoA C acyltransferase  cis cis dodedec 3 6 dienoyl CoA | 3 oxo 5Z 8Z tetradec dienyl CoA + Coenzyme A => Acetyl-CoA + Cis cis dodedec 3 6 dienoyl CoA | cytosol | - | k141_103_28 or k141_13_6 | -
Cis trans isomerization  cis trans isomerization  3Z 6Z dodec dienoyl CoA | Cis cis dodedec 3 6 dienoyl CoA => Trans cis dodedec 2 6 dienoyl CoA | cytosol | - | k141_13_5 | -
3 hydroxyacyl CoA dehydrogenase  3 oxo  6Z  dodedecenyl CoA | S 3 hydroxy 6Z dodedecenyl CoA + Nicotinamide adenine dinucleotide => 3 oxo 6Z dodedecenyl CoA + H+ + Nicotinamide adenine dinucleotide - reduced | cytosol | - | k141_13_5 | -
Acetyl CoA C acyltransferase  4 cis decenoyl CoA | 3 oxo 6Z dodedecenyl CoA + Coenzyme A => Acetyl-CoA + 4 cis decenoyl CoA | cytosol | - | k141_103_28 or k141_13_6 | -
3 hydroxyacyl CoA dehydrogenase  3 oxo  4Z  decenyl CoA | 3 Hydroxy 4Z decenoyl CoA + Nicotinamide adenine dinucleotide => 3 oxo 4Z decenoyl CoA + H+ + Nicotinamide adenine dinucleotide - reduced | cytosol | - | k141_13_5 | -